One subsystem of Model Exported from COBRA Toolbox (emilpaulitz/PCM), a genome-scale metabolic model of an organism or community that the file does not name: 6 reactions and 18 genes.

1. 2-phospho-D-glycerate hydro-lyase (phosphoenolpyruvate-forming), EC 4.2.1.11
   2-Phosphoglycerate <=> H2O, water + Phosphoenolpyruvate  (chloroplast)
   Genes: LOC101267392 or lcl_NC_015440.3_prot_XP_004236093.1_2644

2. RuBisCO, EC 4.1.1.39
   H2O, water + CO2, carbon dioxide + Ribulose 1,5-bisphosphate => 2 H+, proton + 2 3-Phosphoglycerate + rubisco carboxylation/oxygenation constraint  (chloroplast)
   Genes: (lcl_NC_007898.3_prot_YP_008563096.1_30 and At1g67090) or (lcl_NC_007898.3_prot_YP_008563096.1_30 and At5g38410) or (lcl_NC_007898.3_prot_YP_008563096.1_30 and At5g38420) or (lcl_NC_007898.3_prot_YP_008563096.1_30 and At5g38430)

3. D-Fructose 6-phosphate:D-glyceraldehyde-3-phosphate glycolaldehyde transferase, EC 2.2.1.1
   D-Fructose 6-phosphate + Glyceraldehyde 3-phosphate <=> 2 H+, proton + Xylulose 5-phosphate + Erythrose 4-phosphate  (chloroplast)
   Genes: LOC101245299 or LOC101265735 or lcl_NC_015442.3_prot_XP_004240048.1_1764 or lcl_NC_015447.3_prot_XP_004248560.1_711

4. Pyr kinase, EC 2.7.1.40
   Adenosine 5-diphosphate + Phosphoenolpyruvate + H+, proton => Adenosine 5-triphosphate + Pyruvate  (chloroplast)
   Genes: (At1g32440 and lcl_NC_015446.3_prot_XP_004247618.1_2046) or (lcl_NC_015446.3_prot_XP_004247618.1_2046 and lcl_NC_015440.3_prot_XP_004234211.1_382)

5. Ru5P kinase, EC 2.7.1.19
   Adenosine 5-triphosphate + Ribulose 5-phosphate => Adenosine 5-diphosphate + H+, proton + Ribulose 1,5-bisphosphate  (chloroplast)
   Genes: LOC101255322 or lcl_NC_015445.3_prot_XP_004245935.1_1841

6. D-Ribulose-5-phosphate 3-epimerase, EC 5.1.3.1
   Ribulose 5-phosphate <=> Xylulose 5-phosphate  (chloroplast)
   Genes: LOC101264109 or lcl_NC_015440.3_prot_NP_001333814.1_2835

Subsystem: MetaCyc:Rubisco shunt